Path2Models BMID000000140420: Glutathione metabolism
Organism: Hirschia baltica (strain ATCC 49814 / DSM 5838 / IFAM 1418)
17 reactions and 27 genes.
The model assigns no subsystems; reactions are grouped by the KEGG pathway of their KEGG reaction, so a group may be only a fragment of its pathway. Arrows are two-way because the pipeline did not curate directions.

1. D-glucose-6-phosphate:NADP+ 1-oxidoreductase, EC 1.1.1.49
   H(+) + 6-O-phosphono-D-glucono-1,5-lactone + NADPH ⇌ NADP(+) + beta-D-glucose 6-phosphate(2-)  (intracellular)
   Genes: Hbal_1547 or MetaCyc_GHMV_1568_MONOMER

2. Isocitrate:NADP+ oxidoreductase (decarboxylating), EC 1.1.1.42
   CO(2) + 2-oxoglutarate + NADPH ⇌ NADP(+) + isocitrate(3-)  (intracellular)
   Genes: Hbal_0575

3. glutathione:NADP+ oxidoreductase, EC 1.6.4.2, 1.8.1.7
   H(+) + glutathione disulfide(2-) + NADPH ⇌ NADP(+) + 2 glutathione  (intracellular)
   Genes: Hbal_1850 or MetaCyc_GHMV_1876_MONOMER

4. gamma-L-glutamyl-L-cysteine:glycine ligase (ADP-forming), EC 6.3.2.3
   H(+) + glutathione + ADP + phosphate ⇌ glycine + ATP + L-gamma-glutamyl-L-cysteinate(1-)  (intracellular)
   Genes: Hbal_3104 or MetaCyc_GHMV_3152_MONOMER

5. L-glutamate:L-cysteine gamma-ligase (ADP-forming), EC 6.3.2.2
   H(+) + L-gamma-glutamyl-L-cysteinate(1-) + ADP + phosphate ⇌ ATP + L-cysteine zwitterion + L-glutamate  (intracellular)
   Genes: Hbal_1019 or MetaCyc_GHMV_1032_MONOMER

6. L-cysteinylglycine dipeptidase, EC 3.4.11.1, 3.4.11.2, 3.4.11.23, 3.4.13.-, 3.4.13.18, 3.4.13.3
   H2O + L-cysteinylglycine ⇌ glycine + L-cysteine zwitterion  (intracellular)
   Genes: Hbal_1288 or Hbal_0853 or Hbal_1927 or MetaCyc_GHMV_1302_MONOMER

7. R04951, EC 3.4.11.1, 3.4.11.2, 3.4.11.23, 3.4.13.-
   H2O + R-S-Cysteinylglycine ⇌ S-alkyl-L-cysteine + glycine  (intracellular)
   Genes: Hbal_1288 or Hbal_0853 or Hbal_1927

8. (5-Glutamyl)-peptide:amino-acid 5-glutamyltransferase, EC 2.3.2.2
   H2O + R-S-Glutathione ⇌ H(+) + R-S-Cysteinylglycine + L-glutamate  (intracellular)
   Genes: Hbal_0887

9. glutathione gamma-glutamylaminopeptidase, EC 2.3.2.2, 3.4.11.4, 3.4.19.13
   H2O + glutathione ⇌ L-cysteinylglycine + L-glutamate  (intracellular)
   Genes: Hbal_0887

10. glutathione:L-amino-acid 5-glutamyltransferase, EC 2.3.2.2
   H(+) + an L-amino acid + glutathione ⇌ 5-L-glutamyl amino acid + L-cysteinylglycine  (intracellular)
   Genes: Hbal_0887 or MetaCyc_GHMV_899_MONOMER

11. (5-L-Glutamyl)-L-amino-acid 5-glutamyltransferase (cyclizing), EC 2.3.2.4
   H(+) + an L-amino acid + 5-oxo-L-prolinate ⇌ 5-L-glutamyl amino acid  (intracellular)

12. 5-oxo-L-proline amidohydrolase (ATP-hydrolysing), EC 3.5.2.9
   2 H2O + ATP + 5-oxo-L-prolinate ⇌ H(+) + ADP + L-glutamate + phosphate  (intracellular)
   Genes: MetaCyc_GHMV_2611_MONOMER or MetaCyc_GHMV_1521_MONOMER or MetaCyc_GHMV_1522_MONOMER

13. RX:glutathione R-transferase, EC 2.5.1.18
   hexyl group + R-S-Glutathione ⇌ glutathione + RX  (intracellular)
   Genes: Hbal_0503 or Hbal_0749 or Hbal_1040 or Hbal_1364 or Hbal_2427

14. glutathione:lipid-hydroperoxide oxidoreductase, EC 1.11.1.12
   lipid + glutathione disulfide(2-) + 2 H2O ⇌ alkyl hydroperoxide + 2 glutathione  (intracellular)
   Genes: MetaCyc_GHMV_1852_MONOMER

15. glutathione:hydrogen-peroxide oxidoreductase, EC 1.11.1.9
   hydrogen peroxide + 2 glutathione ⇌ glutathione disulfide(2-) + 2 H2O  (intracellular)
   Genes: MetaCyc_GHMV_1852_MONOMER

16. 6-phospho-D-gluconate:NADP+ 2-oxidoreductase (decarboxylating), EC 1.1.1.-, 1.1.1.44
   CO(2) + D-ribulose 5-phosphate(2-) + NADPH ⇌ 6-phosphonatooxy-D-gluconate + NADP(+)  (intracellular)
   Genes: MetaCyc_GHMV_1373_MONOMER

17. L-ornithine carboxy-lyase (putrescine-forming), EC 4.1.1.17
   H(+) + L-ornithinium(1+) ⇌ putrescine + CO(2)  (intracellular)
   Genes: Hbal_0825 or Hbal_1471